Helicobacter_pylori_26695_GCF_000307795.1 (wupeng1998/PEAR): genome-scale metabolic model of Helicobacter pylori 26695
File Helicobacter_pylori_26695_GCF_000307795.1.xml in the GitHub repository wupeng1998/PEAR.

The model has 1403 reactions, 1427 metabolites and 398 genes. Metabolites by compartment: cytosol 1140, periplasm 146, extracellular space 141.
The model file names no subsystems; reactions are grouped by the subsystem or pathway that their identifiers have in BiGG, VMH, KEGG or MetaCyc, so a group may be only a fragment of its pathway.

Subsystems (reactions, genes):
- Lipid Metabolism: 106, 8
- Cofactor and Prosthetic Group Biosynthesis: 101, 69
- Cell Envelope Biosynthesis: 91, 23
- Transport: 91, 35
- Reactions with no subsystem: 83, 52
- Inorganic Ion Transport and Metabolism: 58, 8
- Transport, Inner Membrane: 53, 24
- Glycerophospholipid metabolism: 49, 11
- Nucleotide Salvage Pathway: 46, 18
- Fatty acid synthesis: 30, 5
- Lipopolysaccharide Biosynthesis / Recycling: 27, 13
- Alternate Carbon Metabolism: 23, 19
- Purine and Pyrimidine Biosynthesis: 22, 14
- Fatty acid biosynthesis: 22, 6
- Transport, Outer Membrane Porin: 22, 1
- Methionine Metabolism: 21, 9
- Transport, extracellular: 21, 18
- Transport, ABC system: 21, 4
- Exchange and demand reactions: 21, 0
- Tyrosine, Tryptophan, and Phenylalanine Metabolism: 20, 18
- Membrane Lipid Metabolism: 19, 12
- Glycolysis / Gluconeogenesis: 18, 12
- Arginine and proline metabolism: 17, 11
- Transport, Outer Membrane: 17, 3
- Threonine and Lysine Metabolism: 15, 13
- Oxidative Phosphorylation: 13, 24
- Valine, leucine, and isoleucine metabolism: 13, 7
- Pentose phosphate pathway: 12, 11
- Cysteine Metabolism: 12, 7
- Amino Acid Metabolism: 12, 9
- Cofactor and Prosthetic Group Metabolism: 12, 10
- Citric Acid Cycle: 11, 6
- Energy Metabolism: 10, 11
- Folate Metabolism: 9, 5
- Alanine and Aspartate Metabolism: 8, 5
- Glycine and Serine Metabolism: 8, 8
- ATP-driven transport: 8, 1
- Amino acids and related molecules: 8, 5
- Glycerolipid Synthesis: 7, 7
- LPS Biosynthesis: 7, 9
- Histidine metabolism: 7, 3
- Lipopolysaccharide biosynthesis: 6, 7
- Amino sugar and nucleotide sugar metabolism: 6, 5
- Pyruvate metabolism: 6, 4
- Glutamate metabolism: 6, 8
- Central Metabolism: 6, 8
- Vitamins and Cofactor Biosynthesis: 6, 4
- Fatty Acid Degradation: 6, 1
- Lysine biosynthesis: 5, 5
- Folate biosynthesis: 5, 5
- Respiratory chain: 5, 26
- Pyrimidine metabolism: 4, 5
- TCA cycle: 4, 9
- Nitrogen metabolism: 4, 3
- Iron uptake and metabolism: 4, 1
- Metabolite Repair: 4, 0
- Biotin metabolism: 3, 3
- Peptidoglycan biosynthesis: 3, 3
- Ubiquinone and other terpenoid-quinone biosynthesis: 3, 3
- Fructose and mannose metabolism: 3, 3
- Purine metabolism: 3, 3
- Riboflavin metabolism: 3, 3
- Valine, leucine and isoleucine degradation: 3, 3
- Selenoamino acid metabolism: 3, 3
- Cysteine and methionine metabolism: 3, 2
- Butanoate metabolism: 3, 3
- Energy Production and Conversion: 3, 3
- Citrate cycle (TCA cycle): 2, 3
- Glutathione metabolism: 2, 2
- Selenocompound metabolism: 2, 3
- Thiamine metabolism: 2, 2
- Murein Recycling: 2, 4
- Urea cycle/amino group metabolism: 2, 2
- Aromatic Compounds Degradation, B Ketoadipate pathway: 2, 3
- Glyoxylate and dicarboxylate metabolism: 2, 2
- Polyprenyl Metabolism: 2, 1
- Glyoxylate Metabolism: 2, 1
- ROS Detoxification: 2, 2
- Peptidoglycan Metabolism: 2, 1
- Fatty acid activation: 2, 1
- Glycine, serine and threonine metabolism: 2, 2
- Pantothenate and CoA biosynthesis: 2, 2
- Vitamin B12 and protoheme metabolism: 2, 2
- Other Amino Acid Metabolism: 2, 2
- Lipids: 2, 3
- Nucleotides and nucleic acids: 2, 1
- Amino acid metabolism: Valine, Leucine and Isoleucine biosynthesis: 2, 1
- Propanoate metabolism: 2, 1
- Alternate Carbon and Nitrogen source, Amines and Polyamines Metabolism: 2, 3
- Cell Envelope Biosynthesis, Lipid A Biosynthesis: 2, 2
- Biomass and maintenance functions: 2, 0
- Methylglyoxal Metabolism: 2, 0
- Murein Biosynthesis: 2, 2
- Aminobenzoate degradation: 1, 1
- acetone degradation II (to acetoacetate): 1, 1
- Biosynthesis of ansamycins: 1, 1
- molybdenum cofactor biosynthesis: 1, 1
- base-degraded thiamine salvage: 1, 1
- Nitrotoluene degradation: 1, 3
- Glycerolipid metabolism: 1, 1
- Galactose metabolism: 1, 1
- Sulfur metabolism: 1, 1
- UTP/CTP de novo Synthesis: 1, 1
- Carbohydrates and related molecules: 1, 1
- Nitrite metabolism: 1, 1
- Aminosugar metabolism: 1, 1
- Anaplerotic Pathway: 1, 1
- Nucleotides: 1, 1
- Methanogenesis: 1, 2
- Membrane bioenergetics: 1, 1
- Methionine and cysteine metabolism: 1, 1
- Cell Wall/Membrane/Envelope Metabolism: 1, 1
- Fatty acid biosynthesis             (decanoic acid; c10:0): 1, 1
- Fatty acid biosynthesis     (pentadecanoic acid; c15:0): 1, 1
- Fatty acid biosynthesis     (pentadecenoic acid; c15:1): 1, 1
- Fatty acid biosynthesis      (hexadecanoic acid; c16:0): 1, 1
- Fatty acid biosynthesis      (hexadecenoic acid; c16:1): 1, 1
- Fatty acid biosynthesis      (octadecanoic acid; c18:0): 1, 1
- Fatty acid biosynthesis      (octadecenoic acid; c18:1): 1, 1
- Fatty acid biosynthesis     (nonadecenoic acid; c19:1): 1, 1
- Fatty acid biosynthesis          (eicosanoic acid; c20:0): 1, 1
- Alanine, aspartate and glutamate metabolism: 1, 1
- Phosphonate and phosphate metabolism: 1, 1
- Terpenoid backbone biosynthesis: 1, 1
- Benzoate degradation: 1, 1
- Nucleotide Metabolism: 1, 1
- Fatty Acid Metabolism: 1, 1
- NAD Metabolism: 1, 1
- Fatty acid elongation: 1, 2
- ORN transport: 1, 1
- Porphyrin and chlorophyll metabolism: 1, 1
- UREA CYCLE: 1, 6
- Menaquinone Biosynthesis: 1, 1
- Phenylalanine, tyrosine and tryptophan biosynthesis: 1, 2
- Glycolysis: 1, 4
- FUM transport: 1, 1
- Thiamin Biosynthesis: 1, 1
- Nucleotide interconversion: 1, 1
- Redox Metabolism: 1, 1
- Aromatic Compound degradation: 1, 1
- Nucleotide sugars metabolism: 1, 1
- Tryptophan metabolism: 1, 1
- D-Glutamine and D-glutamate metabolism: 1, 1
- Fatty acid biosynthesis             (nonanoic acid; c9:0): 1, 1
- Fatty acid biosynthesis         (undecanoic acid; c11:0): 1, 1
- Fatty acid biosynthesis         (dodecanoic acid; c12:0): 1, 1
- Fatty acid biosynthesis           (tridecanoic acid; c13:0): 1, 1
- Fatty acid biosynthesis       (tetradecanoic acid; c14:0): 1, 1
- Fatty acid biosynthesis     (heptadecanoic acid; c17:0): 1, 1
- Fatty acid biosynthesis     (heptadecenoic acid; c17:1): 1, 1
- Fatty acid biosynthesis     (nonadecanoic acid; c19:0): 1, 1
- Other: 1, 1
- Lysine degradation: 1, 2
- Oxidoreduction of electron transfer metabolites: 1, 1
- Phosphonate and phosphinate metabolism: 1, 1
- Cell Envelope Biosynthesis, O antigen Biosynthesis: 1, 1
- tRNA charging: 1, 1
- Alternate Carbon: 1, 0
- Intracellular demand: 1, 0
- Purine metabolism (De novo): 1, 1
- Arginine and proline metabolism;Urea cycle and metabolism of amino groups: 1, 1
- Amino acid metabolism: Cysteine and Methionine metabolism: 1, 1
- Valine, leucine and isoleucine biosynthesis: 1, 1

Biomass reaction Biomass: 0.007 ADP-L-glycero-D-manno-heptose [cytosol] + 0.621 L-Alanine [cytosol] + 0.306 L-Arginine [cytosol] + 0.204 L-Asparagine [cytosol] + 0.31 L-Aspartate [cytosol] + 71.785 ATP [cytosol] + 0.0013 Cardiolipin (tetrahexadecanoyl, n-C16:0) [periplasm] + 0.0004 Cardiolipin (tetrahexadec-9-enoyl, n-C16:1) [periplasm] + 0.0002 Cardiolipin (tetraoctadec-11-enoyl, n-C18:1) [periplasm] + 0.117 CTP [cytosol] + 0.078 L-Cysteine [cytosol] + 0.017 DATP [cytosol] + 0.022 DCTP [cytosol] + 0.022 DGTP [cytosol] + 0.142 DTDP-L-rhamnose [cytosol] + 0.017 DTTP [cytosol] + 0.011 D-Glucosamine 6-phosphate [cytosol] + 0.251 L-Glutamine [cytosol] + 0.304 L-Glutamate [cytosol] + 0.539 Glycine [cytosol] + 0.124 GTP [cytosol] + 66.5191 H2O [cytosol] + 0.089 L-Histidine [cytosol] + 0.199 L-Isoleucine [cytosol] + 0.005 3-Deoxy-D-manno-2-octulosonate [cytosol] + 0.383 L-Leucine [cytosol] + 0.0204 2,3,2'3'-Tetrakis(beta-hydroxymyristoyl)-D-glucosaminyl-1,6-beta-D-glucosamine 1,4'-bisphosphate [cytosol] + 0.239 L-Lysine [cytosol] + 0.053 D-Mannose 1-phosphate [cytosol] + 0.095 L-Methionine [cytosol] + 0.011 Two disacharide linked murein units, pentapeptide crosslinked tetrapeptide (A2pm->D-ala) (middle of chain) [periplasm] + 0.01148 Phosphatidylethanolamine (dihexadecanoyl, n-C16:0) [cytosol] + 0.02952 Phosphatidylethanolamine (dihexadecanoyl, n-C16:0) [periplasm] + 0.00364 Phosphatidylethanolamine (dihexadec-9enoyl, n-C16:1) [cytosol] + 0.00936 Phosphatidylethanolamine (dihexadec-9enoyl, n-C16:1) [periplasm] + 0.00224 Phosphatidylethanolamine (dioctadec-11-enoyl, n-C18:1) [cytosol] + 0.00576 Phosphatidylethanolamine (dioctadec-11-enoyl, n-C18:1) [periplasm] + 0.001185 Phosphatidylglycerol (dihexadecanoyl, n-C16:0) [cytosol] + 0.001015 Phosphatidylglycerol (dihexadecanoyl, n-C16:0) [periplasm] + 0.000377 Phosphatidylglycerol (dihexadec-9-enoyl, n-C16:1) [cytosol] + 0.000323 Phosphatidylglycerol (dihexadec-9-enoyl, n-C16:1) [periplasm] + 0.000215 Phosphatidylglycerol (dioctadec-11-enoyl, n-C18:1) [cytosol] + 0.000185 Phosphatidylglycerol (dioctadec-11-enoyl, n-C18:1) [periplasm] + 0.211 L-Phenylalanine [cytosol] + 0.191 L-Proline [cytosol] + 0.444 L-Serine [cytosol] + 0.265 L-Threonine [cytosol] + 0.066 L-Tryptophan [cytosol] + 0.0408 Tetradecanoate (n-C14:0) [cytosol] + 0.066 L-Tyrosine [cytosol] + 0.003 UDPglucose [cytosol] + 0.076 UDPgalactose [cytosol] + 0.001 UDPgalacturonate [cytosol] + 0.107 UTP [cytosol] + 0.319 L-Valine [cytosol] => 71.7 ADP [cytosol] + 71.7 H+ [cytosol] + 71.7 Phosphate [cytosol] + 0.51169 Diphosphate [cytosol]